KBase model GCF_000828615.1: One carbon pool by folate
Organism: Thiolapillus brandeum
7 reactions and 5 genes.
The model file names no subsystems; reactions are grouped by the subsystem or pathway that their identifiers have in BiGG, VMH, KEGG or MetaCyc, so a group may be only a fragment of its pathway.

- NADP + 5-Methyltetrahydrofolate <=> NADPH + H+ + 5-10-Methylenetetrahydrofolate in the cytosol. 5-methyltetrahydrofolate:NADP+ oxidoreductase (EC 1.5.1.20), encoded by TBH_RS13320. KEGG R01224.
- NADP + 5-10-Methylenetetrahydrofolate <=> NADPH + 5-10-Methenyltetrahydrofolate in the cytosol. 5,10-methylenetetrahydrofolate:NADP+ oxidoreductase (EC 1.5.1.5), encoded by TBH_RS08675. KEGG R01220.
- H2O + 5-10-Methenyltetrahydrofolate <=> H+ + 10-Formyltetrahydrofolate in the cytosol. 5,10-Methenyltetrahydrofolate 5-hydrolase(decyclizing) (EC 3.5.4.9), encoded by TBH_RS08675. KEGG R01655.
- NAD + 5-Methyltetrahydrofolate <=> NADH + H+ + 5-10-Methylenetetrahydrofolate in the cytosol. 5-methyltetrahydrofolate:NAD+ oxidoreductase (EC 1.5.1.20), encoded by TBH_RS13320. KEGG R07168.
- ATP + 5-Formyltetrahydrofolate => ADP + Phosphate + 5-10-Methenyltetrahydrofolate in the cytosol. 5-Formyltetrahydrofolate cyclo-ligase (ADP-forming) (EC 6.3.3.2), encoded by TBH_RS00750. KEGG R02301.
- NADP + Tetrahydrofolate <=> NADPH + H+ + Dihydrofolate in the cytosol. 5,6,7,8-Tetrahydrofolate:NADP+ oxidoreductase (EC 1.5.1.3), encoded by TBH_RS10650 or TBH_RS00230. KEGG R00939.
- NADP + Dihydrofolate <=> NADPH + H+ + Folate in the cytosol. Dihydrofolate:NADP+ oxidoreductase (EC 1.5.1.3), encoded by TBH_RS10650 or TBH_RS00230. KEGG R02236.